Pyruvate metabolism in Mesorhizobium australicum (strain LMG 24608 / HAMBI 3006 / WSM2073)
Subsystem of Path2Models BMID000000142182, a genome-scale metabolic model of Mesorhizobium australicum (strain LMG 24608 / HAMBI 3006 / WSM2073). It holds 36 reactions and 51 genes.
The model assigns no subsystems; reactions are grouped by the KEGG pathway of their KEGG reaction, so a group may be only a fragment of its pathway. Arrows are two-way because the pipeline did not curate directions.

1. Acetyl-CoA:acetyl-CoA C-acetyltransferase (MNXR341_i), EC 2.3.1.16, 2.3.1.9
   CoA + acetoacetyl-CoA(4-) ⇌ 2 acetyl-CoA(4-)  (intracellular)
   Genes: MESAU_RS06730 or MESAU_RS24275 or MESAU_RS29375

2. acetyl-CoA:enzyme N6-(dihydrolipoyl)lysine S-acetyltransferase (MNXR15075_i), EC 2.3.1.12
   dihydrolipoylprotein + acetyl-CoA(4-) ⇌ CoA + [Dihydrolipoyllysine-residue acetyltransferase] S-acetyldihydrolipoyllysine  (intracellular)
   Genes: MESAU_RS07495 or MESAU_RS10420 or MESAU_RS20380 or lpdA or lpdA or MESAU_RS07485 or MESAU_RS07490 or lpdA or MESAU_RS20385 or pdhA

3. R03270 (MNXR59470_i), EC 1.2.4.1
   H(+) + [Dihydrolipoyllysine-residue acetyltransferase] S-acetyldihydrolipoyllysine + Thiamine diphosphate ⇌ 2-Hydroxyethyl-ThPP + Enzyme N6-(lipoyl)lysine  (intracellular)
   Genes: MESAU_RS07485 or MESAU_RS07490 or MESAU_RS20385 or pdhA or lpdA or lpdA or MESAU_RS07495 or MESAU_RS10420 or lpdA or MESAU_RS20380

4. pyruvate:thiamin diphosphate acetaldehydetransferase (decarboxylating) (MNXR59103_i), EC 1.2.4.1, 2.2.1.6, 4.1.1.1
   H(+) + H(+) + pyruvate + Thiamine diphosphate ⇌ CO(2) + 2-Hydroxyethyl-ThPP  (intracellular)
   Genes: MESAU_RS07485 or MESAU_RS07490 or MESAU_RS20385 or pdhA or MESAU_RS01410 or MESAU_RS07735 or MESAU_RS16450 or MESAU_RS17070 or ilvN or MESAU_RS26155 or lpdA or lpdA or MESAU_RS07495 or MESAU_RS10420 or lpdA or MESAU_RS20380

5. ATP:oxaloacetate carboxy-lyase (transphosphorylating;phosphoenolpyruvate-forming) (MNXR4383_i), EC 4.1.1.49
   CO(2) + ADP + phosphoenolpyruvate ⇌ ATP + oxaloacetate  (intracellular)
   Genes: MESAU_RS01895

6. (S)-malate:NAD+ oxidoreductase (MNXR3464_i), EC 1.1.1.299, 1.1.1.37, 1.1.1.38
   H(+) + NADH(2-) + oxaloacetate ⇌ NAD(+) + (S)-malate  (intracellular)
   Genes: mdh

7. (S)-malate hydro-lyase (fumarate-forming) (MNXR2338_i), EC 4.2.1.2
   H2O + fumarate(2-) ⇌ (S)-malate  (intracellular)
   Genes: fumC or MESAU_RS27945

8. (S)-Malate:NADP+ oxidoreductase(oxaloacetate-decarboxylating) (MNXR3471_i), EC 1.1.1.38, 1.1.1.39, 1.1.1.40, 4.1.1.3
   CO(2) + pyruvate + NADPH ⇌ NADP(+) + (S)-malate  (intracellular)
   Genes: MESAU_RS00900 or MESAU_RS18980

9. acetyl-CoA:glyoxylate C-acetyltransferase (thioester-hydrolysing, carboxymethyl-forming) (MNXR3388_i), EC 2.3.3.9, 4.1.3.2
   H2O + acetyl-CoA(4-) + glyoxylate ⇌ H(+) + CoA + (S)-malate  (intracellular)
   Genes: MESAU_RS03620

10. (S)-malate:NAD+ oxidoreductase (decarboxylating) (MNXR3470_i), EC 1.1.1.38, 1.1.1.39, 1.1.1.40, 4.1.1.3
   NAD(+) + (S)-malate ⇌ NADH(2-) + CO(2) + pyruvate  (intracellular)
   Genes: MESAU_RS00900 or MESAU_RS18980

11. pyruvate:ferredoxin 2-oxidoreductase (CoA-acetylating) (MNXR56605_i), EC 1.2.7.-, 1.2.7.1
   H(+) + CO(2) + reduced ferredoxin + acetyl-CoA(4-) ⇌ CoA + oxidized ferredoxin + pyruvate  (intracellular)
   Genes: lpdA or lpdA or MESAU_RS07485 or MESAU_RS07490 or MESAU_RS07495 or MESAU_RS10420 or lpdA or MESAU_RS20380 or MESAU_RS20385 or pdhA

12. ATP:pyruvate 2-O-phosphotransferase (MNXR4545_i), EC 2.7.1.40
   pyruvate + ATP ⇌ H(+) + ADP + phosphoenolpyruvate  (intracellular)
   Genes: pyk or ndk

13. ATP:pyruvate,phosphate phosphotransferase (MNXR4389_i), EC 2.7.9.1
   pyruvate + ATP + phosphate ⇌ H(+) + diphosphate(3-) + AMP + phosphoenolpyruvate  (intracellular)
   Genes: ppdK

14. NTP:pyruvate O2-phosphotransferase (MNXR15015_i), EC 2.7.1.40
   pyruvate + ribonucleoside triphosphate ⇌ ribonucleoside diphosphate + phosphoenolpyruvate  (intracellular)
   Genes: pyk

15. phosphate:oxaloacetate carboxy-lyase (adding phosphate;phosphoenolpyruvate-forming) (MNXR4381_i), EC 4.1.1.31
   H(+) + oxaloacetate + phosphate ⇌ CO(2) + H2O + phosphoenolpyruvate  (intracellular)
   Genes: MESAU_RS01895

16. GTP:oxaloacetate carboxy-lyase (adding GTP;phosphoenolpyruvate-forming) (MNXR55831_i), EC 4.1.1.32
   H(+) + oxaloacetate + GTP ⇌ CO(2) + GDP(2-) + phosphoenolpyruvate  (intracellular)
   Genes: MESAU_RS01895

17. ITP:oxaloacetate carboxy-lyase (adding ITP; phosphoenolpyruvate-forming) (MNXR57656_i), EC 4.1.1.32, 4.1.1.49
   H(+) + CO(2) + phosphoenolpyruvate + IDP ⇌ ITP(3-) + oxaloacetate  (intracellular)
   Genes: MESAU_RS01895

18. Pyruvate:carbon-dioxide ligase (ADP-forming) (MNXR4112_i), EC 6.4.1.1
   pyruvate + ATP + bicarbonate ⇌ H(+) + oxaloacetate + ADP + phosphate  (intracellular)
   Genes: pyc

19. (S)-Lactate:oxaloacetate oxidoreductase (MNXR6946_i), EC 1.1.99.7
   pyruvate + (S)-malate ⇌ (S)-lactate + oxaloacetate  (intracellular)
   Genes: MESAU_RS12970

20. (S)-Lactate:ferricytochrome-c 2-oxidoreductase (MNXR3190_i), EC 1.1.2.3
   2 H(+) + pyruvate + 2 ferrocytochrome c ⇌ (S)-lactate + 2 ferricytochrome c  (intracellular)
   Genes: MESAU_RS12970

21. (S)-Lactate:NAD+ oxidoreductase (MNXR3215_i), EC 1.1.1.27
   H(+) + NADH(2-) + pyruvate ⇌ (S)-lactate + NAD(+)  (intracellular)
   Genes: MESAU_RS12970

22. enzyme N6-(dihydrolipoyl)lysine:NAD+ oxidoreductase (MNXR60456_i), EC 1.8.1.4
   H(+) + NADH(2-) + Enzyme N6-(lipoyl)lysine ⇌ dihydrolipoylprotein + NAD(+)  (intracellular)
   Genes: lpdA or lpdA or lpdA or MESAU_RS05230 or odhB or MESAU_RS04245 or MESAU_RS04250 or MESAU_RS04255 or MESAU_RS07485 or MESAU_RS07490 or MESAU_RS07495 or MESAU_RS10420 or MESAU_RS20380 or MESAU_RS20385 or pdhA

23. (R)-Lactaldehyde:NAD+ oxidoreductase (MNXR646_i), EC 1.1.1.21, 1.1.1.78, 1.1.1.79
   H(+) + NADH(2-) + methylglyoxal ⇌ NAD(+) + (R)-lactaldehyde  (intracellular)
   Genes: MESAU_RS00360

24. oxaloacetate carboxy-lyase (pyruvate-forming) (MNXR3932_i), EC 1.1.1.38, 1.1.1.40, 4.1.1.-, 4.1.1.3
   H(+) + oxaloacetate ⇌ CO(2) + pyruvate  (intracellular)
   Genes: pyc

25. Acetyl-CoA:formate C-acetyltransferase (MNXR4175_i), EC 1.97.1.4, 2.3.1.54
   CoA + pyruvate ⇌ acetyl-CoA(4-) + formate  (intracellular)
   Genes: lpdA or lpdA or MESAU_RS07485 or MESAU_RS07490 or MESAU_RS07495 or MESAU_RS10420 or lpdA or MESAU_RS20380 or MESAU_RS20385 or pdhA

26. acetyl-CoA:3-methyl-2-oxobutanoate C-acetyltransferase (thioester-hydrolysing, carboxymethyl-forming) (MNXR3135_i), EC 2.3.3.13, 4.1.3.12
   H2O + acetyl-CoA(4-) + 3-methyl-2-oxobutanoate ⇌ H(+) + CoA + (2S)-2-isopropylmalate(2-)  (intracellular)
   Genes: leuA or cimA

27. acetyl-CoA:2-oxoglutarate C-acetyltransferase (thioester-hydrolysing, carboxymethyl forming) (MNXR2925_i), EC 2.3.3.14, 4.1.3.21
   H2O + 2-oxoglutarate + acetyl-CoA(4-) ⇌ H(+) + (2R)-homocitrate + CoA  (intracellular)
   Genes: MESAU_RS28585

28. acetyl adenylate:CoA acetyltransferase (MNXR56276_i), EC 6.2.1.1
   H(+) + AMP + acetyl-CoA(4-) ⇌ CoA + acetyl AMP  (intracellular)
   Genes: acs or MESAU_RS15070

29. ATP:acetate adenylyltransferase (MNXR56306_i), EC 6.2.1.1
   H(+) + acetate + ATP ⇌ diphosphate(3-) + acetyl AMP  (intracellular)
   Genes: acs or MESAU_RS15070

30. Acetyl-CoA:carbon-dioxide ligase (ADP-forming) (MNXR358_i), EC 6.4.1.2
   H(+) + malonyl-CoA(5-) + ADP + phosphate ⇌ acetyl-CoA(4-) + ATP + bicarbonate  (intracellular)
   Genes: accD or MESAU_RS07685 or accB or accC

31. Acetate:CoA ligase (ADP-forming) (MNXR9724_i), EC 6.2.1.13
   CoA + acetate + ATP ⇌ acetyl-CoA(4-) + ADP + phosphate  (intracellular)
   Genes: acs or MESAU_RS15070

32. ATP:pyruvate,water phosphotransferase (MNXR4414_i), EC 2.7.9.2
   H2O + pyruvate + ATP ⇌ 2 H(+) + AMP + phosphoenolpyruvate + phosphate  (intracellular)
   Genes: pyk

33. (S)-malate:NADP+ oxidoreductase (MNXR3468_i), EC 1.1.1.299, 1.1.1.82
   H(+) + oxaloacetate + NADPH ⇌ NADP(+) + (S)-malate  (intracellular)
   Genes: mdh

34. (R)-S-Lactoylglutathione methylglyoxal-lyase (isomerizing) (MNXR3231_i), EC 4.4.1.5
   methylglyoxal + glutathione ⇌ (R)-S-lactoylglutathionate(1-)  (intracellular)
   Genes: MESAU_RS19145 or gloA

35. Acetyl phosphate phosphohydrolase (MNXR461_i), EC 3.6.1.7
   H2O + acetyl phosphate(2-) ⇌ H(+) + acetate + phosphate  (intracellular)
   Genes: MESAU_RS23915

36. Succinate:ubiquinone oxidoreductase (MNXR35686_i), EC 1.3.5.1
   succinate(2-) + Ubiquinone ⇌ Ubiquinol + fumarate(2-)  (intracellular)
   Genes: sdhC or sdhD or sdhA or MESAU_RS05360